One subsystem of GCA_000828055.2 (dienerlab/2026_strain_course), a genome-scale metabolic model of an organism or community that the file does not name: 10 reactions and 10 genes.

reaction | equation | compartment | EC | gene rule | PMID
Acetate:CoA ligase (AMP-forming) | ATP + CoA + Acetate -> PPi + H+ + AMP + Acetyl-CoA | cytosol | 6.2.1.1 | CP010523_2_4761 | -
pyruvate ferredoxin oxidoreductase | H+ + CO2 + Acetyl-CoA + 2 Reducedferredoxin <-> Pyruvate + CoA + 2 Oxidizedferredoxin | cytosol | 1.2.7.1 | - | -
ATP:acetate phosphotransferase | ATP + Acetate <-> ADP + Acetylphosphate | cytosol | 2.7.2.15, 2.7.2.1 | CP010523_2_1317 or CP010523_2_1318 or CP010523_2_1424 or CP010523_2_1820 or CP010523_2_1908 or CP010523_2_889 | -
ATP:acetate adenylyltransferase | ATP + Acetate -> PPi + Acetyl adenylate | cytosol | 6.2.1.1 | CP010523_2_4761 | -
acetyl adenylate:CoA acetyltransferase | CoA + Acetyl adenylate -> H+ + AMP + Acetyl-CoA | cytosol | 6.2.1.1 | CP010523_2_4761 | -
Formate:tetrahydrofolate ligase (ADP-forming) | ATP + Formate + Tetrahydrofolate -> Phosphate + ADP + 10-Formyltetrahydrofolate | cytosol | 6.3.4.3 | - | -
5,10-Methenyltetrahydrofolate 5-hydrolase(decyclizing) | H2O + 5-10-Methenyltetrahydrofolate <-> H+ + 10-Formyltetrahydrofolate | cytosol | 3.5.4.9 | CP010523_2_3898 | -
glycine synthase | NAD + Glycine + Tetrahydrofolate -> CO2 + NH3 + NADH + 5-10-Methylenetetrahydrofolate | cytosol | 1.4.4.2 | CP010523_2_770 or CP010523_2_780 | -
5,10-methylenetetrahydrofolate:NADP+ oxidoreductase | NADP + 5-10-Methylenetetrahydrofolate <-> NADPH + 5-10-Methenyltetrahydrofolate | cytosol | 1.5.1.5 | CP010523_2_3898 | -
ATP:propanoate phosphotransferase | ATP + Propionate <-> ADP + Propionyl phosphate | cytosol | 2.7.2.15, 2.7.2.1 | CP010523_2_1317 or CP010523_2_1318 or CP010523_2_1424 or CP010523_2_1820 or CP010523_2_1908 or CP010523_2_889 | -

Subsystem: reductive glycine pathway of autotrophic CO2 fixation